De Novo Triacylglycerol Biosynthesis TG(i-24:0/22:0/i-16:0) (SMP0042791, PW043695)

Organism: Homo sapiens
Category: Metabolic

Description
A triglyceride (TG, triacylglycerol, TAG, or triacylglyceride) is an ester derived from glycerol and three fatty acids. Triglycerides are the main constituents of body fat in humans and other animals, as well as vegetable fat. They are also present in the blood to enable the bidirectional transference of adipose fat and blood glucose from the liver, and are a major component of human skin oils. (Wikipedia) De novo biosynthesis of triglycerides is also known as the phosphatidic acid pathway, and it is mainly associated with the liver and adipose tissue. All membrane-localized enzymes are coloured dark green in the image. First, dihydroxyacetone phosphate (or glycerone phosphate) from glycolysis is used by the cytosolic enzyme glycerol-3-phosphate dehydrogenase [NAD(+)] to synthesize sn-glycerol 3-phosphate. Second, the mitochondrial outer membrane enzyme glycerol-3-phosphate acyltransferase esterifies an acyl-group to the sn-1 position of sn-glycerol 3-phosphate to form 1-acyl-sn-glycerol 3-phosphate (lysophosphatidic acid or LPA). The next three steps are localized to the endoplasmic reticulum membrane. The enzyme 1-acyl-sn-glycerol-3-phosphate acyltransferase converts LPA into phosphatidic acid (1,2-diacyl-sn-glycerol 3-phosphate) by esterifying an acyl-group to the sn-2 position of the glycerol backbone. Next, magnesium-dependent phosphatidate phosphatase catalyzes the conversion of phosphatidic acid into diacylglycerol. Last, the enzyme diacylglycerol O-acyltransferase synthesizes triacylglycerol from diacylglycerol and a fatty acyl-CoA.

Proteins
Glycerol-3-phosphate acyltransferase 1, mitochondrial (GPAM, Q9HCL2); Glycerol-3-phosphate dehydrogenase [NAD(+)], cytoplasmic (GPD1, P21695); 1-acyl-sn-glycerol-3-phosphate acyltransferase alpha (AGPAT1, Q99943); Diacylglycerol O-acyltransferase 1 (DGAT1, O75907); Phosphatidate phosphatase LPIN1 (LPIN1, Q14693)

Metabolites
Coenzyme A; DG(i-24:0/22:0/0:0); Dihydroxyacetone phosphate; Docosanoyl-CoA; Glycerol 3-phosphate; Hydrogen Ion; Isohexadecanoyl-CoA; Isotetracosanoyl-CoA; LPA(i-24:0/0:0); NAD; NADH; PA(i-24:0/22:0); Phosphate; TG(i-24:0/22:0/i-16:0); Water

Reactions
1. NADH + Dihydroxyacetone phosphate + Hydrogen Ion => NAD + Glycerol 3-phosphate; enzyme: Glycerol-3-phosphate dehydrogenase [NAD(+)], cytoplasmic (GPD1)
2. Isotetracosanoyl-CoA + Glycerol 3-phosphate => Coenzyme A + LPA(i-24:0/0:0); enzyme: Glycerol-3-phosphate acyltransferase 1, mitochondrial (GPAM)
3. LPA(i-24:0/0:0) + Docosanoyl-CoA => Coenzyme A + PA(i-24:0/22:0); enzyme: 1-acyl-sn-glycerol-3-phosphate acyltransferase alpha (AGPAT1)
4. Water + PA(i-24:0/22:0) => DG(i-24:0/22:0/0:0) + Phosphate; enzyme: Phosphatidate phosphatase LPIN1 (LPIN1)
5. Isohexadecanoyl-CoA + DG(i-24:0/22:0/0:0) => Coenzyme A + TG(i-24:0/22:0/i-16:0); enzyme: Diacylglycerol O-acyltransferase 1 (DGAT1)

Linked pathways
Glycolysis via Dihydroxyacetone phosphate

References
PMID 18238778, PMID 21873652, PMID 16214399, PMID 8944226, PMID 24549054, PMID 7772607, PMID 14702039, PMID 17974005